Peptidoglycan biosynthesis in Lactobacillus crispatus
Subsystem of Lactobacillus crispatus strain UMNLC19 (Tjmoutinho/Lactobacillus), a genome-scale metabolic model of Lactobacillus crispatus. It holds 7 reactions and 4 genes.
The model file names no subsystems; reactions are grouped by the subsystem or pathway that their identifiers have in BiGG, VMH, KEGG or MetaCyc, so a group may be only a fragment of its pathway.

1. UDP-N-acetylmuramoyl-L-alanyl-D-glutamate:L-lysine gamma-ligase (ADP-forming), EC 6.3.2.7
   ATP + L-Lysine + UDP-N-acetylmuramoyl-L-alanyl-D-glutamate <=> ADP + Phosphate + H+ + UDP-N-acetylmuramoyl-L-alanyl-D-glutamyl-L-lysine  (cytosol)
   Genes: 47770__SBML_DOTSSBML_DOT__peg_._1227

2. Undecaprenyl-diphosphate phosphohydrolase, EC 3.6.1.27
   H2O + Bactoprenyl diphosphate => Phosphate + 2 H+ + Undecaprenylphosphate  (cytosol)

3. UDPMurAc(oyl-L-Ala-D-gamma-Glu-L-Lys-D-Ala-D-Ala):undecaprenyl-phosphate phospho-N-acetylmuramoyl-pentapeptide-transferase, EC 2.7.8.13
   Undecaprenylphosphate + UDPMurAc(oyl-L-Ala-D-gamma-Glu-L-Lys-D-Ala-D-Ala) <=> UMP + MurAc(oyl-L-Ala-D-gamma-Glu-L-Lys-D-Ala-D-Ala)-diphospho- undecaprenol  (cytosol)
   Genes: 47770__SBML_DOTSSBML_DOT__peg_._1418

4. UDP-N-acetylmuramoyl-L-alanyl-gamma-D-glutamyl-meso-2,6-diaminopimeloyl-D-alanyl-D-alanine:undecaprenyl-phosphate phospho-N-acetylmuramoyl-pentapeptide-transferase, EC 2.7.8.13
   Undecaprenylphosphate + UDP-N-acetylmuramoyl-L-alanyl-D-glutamyl-6-carboxy-L-lysyl-D-alanyl- D-alanine <=> UMP + Undecaprenyl-diphospho-N-acetylmuramoyl-L-alanyl-D-glutamyl-meso-2-6-diaminopimeloyl-D-alanyl-D-alanine  (cytosol)
   Genes: 47770__SBML_DOTSSBML_DOT__peg_._1418

5. UDP-N-acetyl-D-glucosamine:undecaprenyl-diphospho-N-acetylmuramoyl-L-alanyl-gamma-D-glutamyl-meso-2,6-diaminopimeloyl-D-alanyl-D-alanine 4-beta-N-acetylglucosaminlytransferase, EC 2.4.1.227
   UDP-N-acetylglucosamine + Undecaprenyl-diphospho-N-acetylmuramoyl-L-alanyl-D-glutamyl-meso-2-6-diaminopimeloyl-D-alanyl-D-alanine <=> UDP + Undecaprenyl-diphospho-N-acetylmuramoyl--N-acetylglucosamine-L-ala-D-glu-meso-2-6-diaminopimeloyl-D-ala-D-ala  (cytosol)
   Genes: 47770__SBML_DOTSSBML_DOT__peg_._1420

6. UDP-N-acetyl-D-glucosamine:N-acetyl-alpha-D-muramyl(oyl-L-Ala-gamma-D-Glu-L-Lys-D-Ala-D-Ala)-diphosphoundecaprenol 4-beta-N-acetylglucosaminlytransferase, EC 2.4.1.227
   UDP-N-acetylglucosamine + MurAc(oyl-L-Ala-D-gamma-Glu-L-Lys-D-Ala-D-Ala)-diphospho- undecaprenol <=> UDP + Undecaprenyl-diphospho-N-acetylmuramoyl-(N-acetylglucosamine)-L-alanyl-gamma-D-glutamyl-L-lysyl-D-alanyl-D-alanine  (cytosol)
   Genes: 47770__SBML_DOTSSBML_DOT__peg_._1420

7. Undecaprenyl-diphospho-N-acetylmuramoyl-(N-acetylglucosamine)-L-alanyl-gamma-D-glutamyl-L-lysyl-D-alanyl-D-alanine:ammonia ligase (ADP-forming), EC 6.3.5.-
   ATP + NH3 + Undecaprenyl-diphospho-N-acetylmuramoyl-(N-acetylglucosamine)-L-alanyl-gamma-D-glutamyl-L-lysyl-D-alanyl-D-alanine => ADP + Phosphate + H+ + Undecaprenyl-diphospho-N-acetylmuramoyl-(N-acetylglucosamine)-L-alanyl-D-isoglutaminyl-L-lysyl-D-alanyl-D-alanine  (cytosol)
   Genes: 47770__SBML_DOTSSBML_DOT__peg_._1233

Genes: 47770__SBML_DOTSSBML_DOT__peg_._1420, 47770__SBML_DOTSSBML_DOT__peg_._1418, 47770__SBML_DOTSSBML_DOT__peg_._1227, 47770__SBML_DOTSSBML_DOT__peg_._1233